noradrenaline and adrenaline degradation in an organism or community that the file does not name
Subsystem of Mergem of draft translated to metanetx (mergem v1.1.0) (natJimenez/eukaryo_methods), a genome-scale metabolic model of an organism or community that the file does not name. It holds 13 reactions and 33 genes.
The model file names no subsystems; reactions are grouped by the subsystem or pathway that their identifiers have in BiGG, VMH, KEGG or MetaCyc, so a group may be only a fragment of its pathway.

1. noradrenaline O-methyltransferase (MNXR104267)
   S-adenosyl-L-methionine + (R)-noradrenaline → normetanephrine + S-adenosyl-L-homocysteine + H+  (cytosol)
   Genes: gp_EGV__NINE____SEVEN____FIVE____NINE____FIVE______FOUR____SIX______ONE__ or gp_EGW__ONE____FOUR____THREE____SIX____ONE______FOUR____SIX______ONE__ or gp_EGW__ONE____FOUR____THREE____SIX____TWO______FOUR____SIX______ONE__

2. normetanephrine oxidase (MNXR101405~)
   normetanephrine + H2O + oxygen → 3-methoxy-4-hydroxyphenylglycolaldehyde + ammonium + hydrogen peroxide  (cytosol)
   Genes: gp_EGV__NINE____SEVEN____ZERO____NINE____ONE______FOUR____SIX______ONE__ or gp_EGV__NINE____SEVEN____ZERO____NINE____TWO______FOUR____SIX______ONE__ or gp_EGW__ONE____FOUR____SEVEN____TWO____FIVE______FOUR____SIX______ONE__

3. 3,4-dihydroxyphenylglycol dehydrogenase (MNXR116586)
   3-methoxy-4-hydroxyphenylglycol + NAD+ ⇌ 3-methoxy-4-hydroxyphenylglycolaldehyde + NADH + H+  (cytosol)
   Genes: gp_EGW__ONE____TWO____FOUR____THREE____NINE______FOUR____SIX______ONE__ or gp_EGV__NINE____ONE____NINE____FOUR____NINE______FOUR____SIX______ONE__ or gp_EGW__ONE____FOUR____FOUR____ONE____THREE______FOUR____SIX______ONE__ or gp_EGW__ONE____FIVE____ONE____ONE____ONE______FOUR____SIX______ONE__ or gp_EGW__ONE____FIVE____ONE____ONE____SEVEN______FOUR____SIX______ONE__ or gp_EGW__ZERO____FOUR____ONE____NINE____SEVEN______FOUR____SIX______ONE__ or gp_EGW__ZERO____THREE____TWO____EIGHT____NINE______FOUR____SIX______ONE__ or gp_EGV__NINE____FIVE____SIX____FOUR____ONE______FOUR____SIX______ONE__ or gp_EGW__ZERO____THREE____TWO____EIGHT____EIGHT______FOUR____SIX______ONE__

4. 3-methoxy-4-hydroxyphenylglycolaldehyde dehydrogenase (MNXR94928~)
   3-methoxy-4-hydroxyphenylglycolaldehyde + NAD+ + H2O → vanillyl mandelate + NADH + 2 H+  (cytosol)
   Genes: gp_EGW__ONE____TWO____FOUR____THREE____NINE______FOUR____SIX______ONE__ or gp_EGW__ONE____FOUR____TWO____THREE____NINE______FOUR____SIX______ONE__ or gp_EGW__ZERO____FIVE____EIGHT____FIVE____EIGHT______FOUR____SIX______ONE__ or gp_EGW__ZERO____ONE____TWO____EIGHT____FIVE______FOUR____SIX______ONE__ or gp_EGW__ZERO____SEVEN____NINE____ONE____SIX______FOUR____SIX______ONE__ or gp_EGW__ONE____TWO____THREE____SIX____FOUR______FOUR____SIX______ONE__ or gp_EGW__ZERO____SIX____FIVE____FIVE____SIX______FOUR____SIX______ONE__ or gp_EGW__ONE____FOUR____TWO____EIGHT____TWO______FOUR____SIX______ONE__ or gp_EGW__ZERO____SEVEN____FOUR____THREE____ONE______FOUR____SIX______ONE__ or gp_EGW__ZERO____TWO____FIVE____ONE____SEVEN______FOUR____SIX______ONE__ or gp_EGW__ZERO____FOUR____ZERO____ZERO____FOUR______FOUR____SIX______ONE__ or gp_EGV__NINE____NINE____EIGHT____NINE____FIVE______FOUR____SIX______ONE__ or gp_EGW__ZERO____ONE____TWO____EIGHT____SIX______FOUR____SIX______ONE__ or gp_EGV__NINE____TWO____NINE____ONE____ONE______FOUR____SIX______ONE__ or gp_EGW__ZERO____TWO____FIVE____ONE____SIX______FOUR____SIX______ONE__ or gp_EGV__NINE____SEVEN____SEVEN____ZERO____ONE______FOUR____SIX______ONE__ or gp_EGV__NINE____TWO____NINE____TWO____THREE______FOUR____SIX______ONE__ or gp_EGV__NINE____ONE____NINE____FOUR____NINE______FOUR____SIX______ONE__ or gp_EGV__NINE____THREE____EIGHT____FOUR____THREE______FOUR____SIX______ONE__

5. noradrenaline oxidase (MNXR94988~)
   (R)-noradrenaline + H2O + oxygen → 3,4-dihydroxyphenylglycolaldehyde + ammonium + hydrogen peroxide  (cytosol)
   Genes: gp_EGV__NINE____SEVEN____ZERO____NINE____TWO______FOUR____SIX______ONE__ or gp_EGV__NINE____SEVEN____ZERO____NINE____ONE______FOUR____SIX______ONE__ or gp_EGW__ONE____FOUR____SEVEN____TWO____FIVE______FOUR____SIX______ONE__

6. 3,4-dihydroxyphenylglycolaldehyde reductase (MNXR94833~)
   3,4-dihydroxyphenylglycolaldehyde + NADH + H+ → 3,4-dihydroxyphenylglycol + NAD+  (cytosol)
   Genes: gp_EGW__ONE____TWO____FOUR____THREE____NINE______FOUR____SIX______ONE__ or gp_EGV__NINE____ONE____NINE____FOUR____NINE______FOUR____SIX______ONE__ or gp_EGW__ONE____FOUR____FOUR____ONE____THREE______FOUR____SIX______ONE__ or gp_EGW__ONE____FIVE____ONE____ONE____ONE______FOUR____SIX______ONE__ or gp_EGW__ONE____FIVE____ONE____ONE____SEVEN______FOUR____SIX______ONE__ or gp_EGW__ZERO____FOUR____ONE____NINE____SEVEN______FOUR____SIX______ONE__ or gp_EGW__ZERO____THREE____TWO____EIGHT____NINE______FOUR____SIX______ONE__ or gp_EGV__NINE____FIVE____SIX____FOUR____ONE______FOUR____SIX______ONE__ or gp_EGW__ZERO____THREE____TWO____EIGHT____EIGHT______FOUR____SIX______ONE__

7. 3,4-dihydroxyphenylglycol O-methyltransferase (MNXR109187)
   S-adenosyl-L-methionine + 3,4-dihydroxyphenylglycol → 3-methoxy-4-hydroxyphenylglycol + S-adenosyl-L-homocysteine + H+  (cytosol)
   Genes: gp_EGV__NINE____SEVEN____FIVE____NINE____FIVE______FOUR____SIX______ONE__ or gp_EGW__ONE____FOUR____THREE____SIX____ONE______FOUR____SIX______ONE__ or gp_EGW__ONE____FOUR____THREE____SIX____TWO______FOUR____SIX______ONE__

8. 3,4-dihydroxyphenylglycolaldehyde dehydrogenase (MNXR94840~)
   3,4-dihydroxyphenylglycolaldehyde + NAD+ + H2O → 3,4-dihydroxymandelate + NADH + 2 H+  (cytosol)
   Genes: gp_EGW__ONE____TWO____FOUR____THREE____NINE______FOUR____SIX______ONE__ or gp_EGW__ONE____FOUR____TWO____THREE____NINE______FOUR____SIX______ONE__ or gp_EGW__ZERO____SEVEN____NINE____ONE____SIX______FOUR____SIX______ONE__ or gp_EGW__ZERO____FIVE____EIGHT____FIVE____EIGHT______FOUR____SIX______ONE__ or gp_EGW__ONE____TWO____THREE____SIX____FOUR______FOUR____SIX______ONE__ or gp_EGW__ZERO____ONE____TWO____EIGHT____FIVE______FOUR____SIX______ONE__ or gp_EGW__ZERO____SIX____FIVE____FIVE____SIX______FOUR____SIX______ONE__ or gp_EGW__ONE____FOUR____TWO____EIGHT____TWO______FOUR____SIX______ONE__ or gp_EGW__ZERO____SEVEN____FOUR____THREE____ONE______FOUR____SIX______ONE__ or gp_EGW__ZERO____TWO____FIVE____ONE____SEVEN______FOUR____SIX______ONE__ or gp_EGW__ZERO____FOUR____ZERO____ZERO____FOUR______FOUR____SIX______ONE__ or gp_EGV__NINE____NINE____EIGHT____NINE____FIVE______FOUR____SIX______ONE__ or gp_EGW__ZERO____ONE____TWO____EIGHT____SIX______FOUR____SIX______ONE__ or gp_EGV__NINE____TWO____NINE____ONE____ONE______FOUR____SIX______ONE__ or gp_EGV__NINE____SEVEN____SEVEN____ZERO____ONE______FOUR____SIX______ONE__ or gp_EGW__ZERO____TWO____FIVE____ONE____SIX______FOUR____SIX______ONE__ or gp_EGV__NINE____TWO____NINE____TWO____THREE______FOUR____SIX______ONE__ or gp_EGV__NINE____ONE____NINE____FOUR____NINE______FOUR____SIX______ONE__ or gp_EGV__NINE____THREE____EIGHT____FOUR____THREE______FOUR____SIX______ONE__

9. 3,4-dihydroxymandelate O-methyltransferase (MNXR189181)
   S-adenosyl-L-methionine + 3,4-dihydroxymandelate → vanillyl mandelate + S-adenosyl-L-homocysteine + H+  (cytosol)
   Genes: gp_EGV__NINE____SEVEN____FIVE____NINE____FIVE______FOUR____SIX______ONE__ or gp_EGW__ONE____FOUR____THREE____SIX____ONE______FOUR____SIX______ONE__ or gp_EGW__ONE____FOUR____THREE____SIX____TWO______FOUR____SIX______ONE__

10. noradrenaline N-methyltransferase (MNXR102001~)
   S-adenosyl-L-methionine + (R)-noradrenaline → H+ + S-adenosyl-L-homocysteine + (R)-adrenaline  (cytosol)
   Genes: gp_EGW__ZERO____FIVE____TWO____NINE____SIX______FOUR____SIX______ONE__

11. adrenaline oxidase (MNXR107825~)
   (R)-adrenaline + H2O + oxygen → 3,4-dihydroxyphenylglycolaldehyde + methylamine + hydrogen peroxide  (cytosol)
   Genes: gp_EGV__NINE____SEVEN____ZERO____NINE____TWO______FOUR____SIX______ONE__ or gp_EGV__NINE____SEVEN____ZERO____NINE____ONE______FOUR____SIX______ONE__ or gp_EGW__ONE____FOUR____SEVEN____TWO____FIVE______FOUR____SIX______ONE__

12. adrenaline O-methyltransferase (MNXR188822)
   S-adenosyl-L-methionine + (R)-adrenaline → metanephrine + S-adenosyl-L-homocysteine + H+  (cytosol)
   Genes: gp_EGV__NINE____SEVEN____FIVE____NINE____FIVE______FOUR____SIX______ONE__ or gp_EGW__ONE____FOUR____THREE____SIX____ONE______FOUR____SIX______ONE__ or gp_EGW__ONE____FOUR____THREE____SIX____TWO______FOUR____SIX______ONE__

13. metanephrine oxidase (MNXR109199)
   metanephrine + H2O + oxygen → 3-methoxy-4-hydroxyphenylglycolaldehyde + methylamine + hydrogen peroxide  (cytosol)
   Genes: gp_EGV__NINE____SEVEN____ZERO____NINE____ONE______FOUR____SIX______ONE__ or gp_EGV__NINE____SEVEN____ZERO____NINE____TWO______FOUR____SIX______ONE__ or gp_EGW__ONE____FOUR____SEVEN____TWO____FIVE______FOUR____SIX______ONE__